Beta oxidation of unsaturated fatty acids (n-7) (peroxisomal) in Homo sapiens
Subsystem of m2GEM (ssbio/Alveolar-Macrophage), a genome-scale metabolic model of Homo sapiens. It holds 8 reactions and 9 genes.

1. MAR03356, EC 1.3.3.6
   (13Z)-eicosenoyl-CoA + FAD -> FADH2 + trans,cis-2,13-eicosadienoyl-CoA  (peroxisome)
   Genes: ACOX3 or ACOX1

2. MAR03357, EC 4.2.1.17
   H2O + trans,cis-2,13-eicosadienoyl-CoA -> 3(S)-hydroxy-13-cis-eicosenoyl-CoA  (peroxisome)
   Genes: HADHA and EHHADH and ECI1 and ECI2

3. MAR03358, EC 1.1.1.35, 1.1.1.211
   3(S)-hydroxy-13-cis-eicosenoyl-CoA + NAD+ -> 3-oxo-13-cis-eicosenoyl-CoA + H+ + NADH  (peroxisome)
   Genes: ACAA1 and EHHADH and HSD17B4

4. MAR03359, EC 2.3.1.16
   3-oxo-13-cis-eicosenoyl-CoA + CoA -> acetyl-CoA + cis-vaccenoyl-CoA  (peroxisome)
   Genes: ACAA1 and MYO5B

5. MAR03360, EC 1.3.3.6
   cis-vaccenoyl-CoA + FAD -> FADH2 + trans,cis-octadeca-2,11-dienoyl-CoA  (peroxisome)
   Genes: ACOX3 or ACOX1

6. MAR03361, EC 4.2.1.17
   H2O + trans,cis-octadeca-2,11-dienoyl-CoA -> (S)-3-hydroxy-11-cis-octadecenoyl-CoA  (peroxisome)
   Genes: HADHA and EHHADH and ECI1 and ECI2

7. MAR03362, EC 1.1.1.35, 1.1.1.211
   (S)-3-hydroxy-11-cis-octadecenoyl-CoA + NAD+ -> 3-oxo-11-cis-octadecenoyl-CoA + H+ + NADH  (peroxisome)
   Genes: ACAA1 and EHHADH and HSD17B4

8. MAR03363, EC 2.3.1.16
   3-oxo-11-cis-octadecenoyl-CoA + CoA -> acetyl-CoA + palmitoleoyl-CoA  (peroxisome)
   Genes: ACAA1 and MYO5B